Lactobacillus parabuchneri strain FAM21829 (Tjmoutinho/Lactobacillus): Fatty Acid Degradation
Organism: Lentilactobacillus parabuchneri
3 reactions and 9 genes.
The model file names no subsystems; reactions are grouped by the subsystem or pathway that their identifiers have in BiGG, VMH, KEGG or MetaCyc, so a group may be only a fragment of its pathway.

1. (S)-3-Hydroxybutanoyl-CoA:NAD+ oxidoreductase, EC 1.1.1.211, 1.1.1.35
   NAD + (S)-3-Hydroxybutyryl-CoA ⇌ NADH + H+ + Acetoacetyl-CoA  (cytosol)
   Genes: (152331_._19_._peg_._1792 or 152331_._19_._peg_._821 or 152331_._19_._peg_._930) or (152331_._19_._peg_._1792 or 152331_._19_._peg_._821 or 152331_._19_._peg_._930)

2. Acetyl-CoA:acetyl-CoA C-acetyltransferase, EC 2.3.1.9
   2 Acetyl-CoA ⇌ CoA + Acetoacetyl-CoA  (cytosol)
   Genes: 152331_._19_._peg_._1039 or 152331_._19_._peg_._1039

3. primary_alcohol:NAD+ oxidoreductase, EC 1.1.1.1, 1.1.1.71
   NAD + 1-Alcohol ⇌ NADH + H+ + RCHO  (cytosol)
   Genes: 152331_._19_._peg_._1073 or 152331_._19_._peg_._1440 or 152331_._19_._peg_._1896 or 152331_._19_._peg_._2106 or 152331_._19_._peg_._2487